Organism: Saccharomyces cerevisiae
Category: Metabolite Pathway / Metabolic

## Reactions and transport
1. Hydrogen Ion + Glycerone phosphate + NADPH => NADP + Glycerol 3-phosphate
2. (2E)-Hexadecenoyl-CoA + Glycerol 3-phosphate => Coenzyme A + 1-palmitoylglycerol 3-phosphate; catalysed by Glycerol-3-phosphate O-acyltransferase (GPT2, SCT1)
3. Palmityl-CoA + 1-palmitoylglycerol 3-phosphate => Coenzyme A + PA(14:1(11Z)/15:1(11Z)); catalysed by oleoyl-CoA: lysophosphatidate acyltransferase (LOA1, ALE1, TGL4, SLC1, TGL5)
4. Transport: PA(14:1(11Z)/15:1(11Z)) [Mitochondrial Outer Membrane] => PA(14:1(11Z)/15:1(11Z)) [Inner Membrane]; transporter: Ups1/Mdm35p heterodimer (UPS1, MDM35)
5. Transport: PA(14:1(11Z)/15:1(11Z)) [Endoplasmic Reticulum] => PA(14:1(11Z)/15:1(11Z)) [Mitochondrial Outer Membrane]; transporter: ERMES COMPLEX (MMM1, MDM12, MDM10, MDM34)
6. PA(14:1(11Z)/15:1(11Z)) + Cytidine triphosphate + Hydrogen Ion => CDP-DG(14:1(11Z)/15:1(11Z)) + Pyrophosphate; catalysed by Phosphatidate cytidylyltransferase (CDS1, TAM41); EC 2.7.7.41
7. CDP-DG(14:1(11Z)/15:1(11Z)) + Glycerol 3-phosphate => Cytidine monophosphate + PGP(16:0/16:0) + Hydrogen Ion; catalysed by CDP-diacylglycerol--glycerol-3-phosphate 3-phosphatidyltransferase (PGS1); EC 2.7.8.5
8. Water + PGP(16:0/16:0) => PG(16:0/16:0) + Phosphate; catalysed by Phosphatidylglycerophosphatase GEP4, mitochondrial (GEP4); EC 3.1.3.27
9. PG(16:0/16:0) + CDP-DG(15:1(9Z)/28:1(9Z)) => Cytidine monophosphate + CL(14:1(11Z)/15:1(11Z)/15:1(9Z)/28:1(9Z)) + Hydrogen Ion; catalysed by Cardiolipin synthase (CMP-forming) (CRD1); EC 2.7.8.41
10. CL(14:1(11Z)/15:1(11Z)/15:1(9Z)/28:1(9Z)) => CL(14:1(11Z)/15:1(11Z)/15:1(9Z)/28:1(9Z)) (the change is not specified)
11. CL(14:1(11Z)/15:1(11Z)/15:1(9Z)/28:1(9Z)) => 1-MLCL(0:0/16:0/16:0/16:0); catalysed by lipase Cldp1 (CENPK1137D_3078)
12. 1-MLCL(0:0/16:0/16:0/16:0) => 2-MLCL(16:0/16:0/16:0/0:0)
13. 2-MLCL(16:0/16:0/16:0/0:0) => 2-MLCL(16:0/16:0/16:0/0:0) (the change is not specified)
14. 2-MLCL(16:0/16:0/16:0/0:0) => CL(14:1(11Z)/15:1(11Z)/15:1(9Z)/28:1(9Z)); catalysed by transacylase Taz1p (CENPK1137D_1833)

## Proteins
Glycerol-3-phosphate O-acyltransferase 2 (GPT2, P36148); Glycerol-3-phosphate O-acyltransferase 1 (SCT1, P32784); acyl-CoA:lyso-phospholipid acyltransferase (ALE1, Q08548); Probable 1-acyl-sn-glycerol-3-phosphate acyltransferase (SLC1, P33333); Lipase 4 (TGL4, P36165); Lysophosphatidic acid:oleoyl-CoA acyltransferase 1 (LOA1, Q06508); Lipase 5 (TGL5, Q12043); CDP-diacylglycerol--glycerol-3-phosphate 3-phosphatidyltransferase (PGS1, P25578); Phosphatidate cytidylyltransferase, mitochondrial (TAM41, P53230); Phosphatidylglycerophosphatase GEP4, mitochondrial (GEP4, P38812); Protein UPS1, mitochondrial (UPS1, Q05776); Mitochondrial distribution and morphology protein 34 (MDM34, P53083); Phosphatidate cytidylyltransferase (CDS1, P38221); Mitochondrial distribution and morphology protein 35 (MDM35, O60200); Maintenance of mitochondrial morphology protein 1 (MMM1, P41800); Mitochondrial distribution and morphology protein 10 (MDM10, P18409); Mitochondrial distribution and morphology protein 12 (MDM12, Q92328); Cardiolipin synthase (CMP-forming) (CRD1, Q07560); lipase Cldp1 (CENPK1137D_3078, N1P9W4); transacylase Taz1p (CENPK1137D_1833, N1NWI7)

## Metabolites
(2E)-Hexadecenoyl-CoA; 1-MLCL(0:0/16:0/16:0/16:0); 1-palmitoylglycerol 3-phosphate; 2-MLCL(16:0/16:0/16:0/0:0); CDP-DG(14:1(11Z)/15:1(11Z)); CDP-DG(15:1(9Z)/28:1(9Z)); CL(14:1(11Z)/15:1(11Z)/15:1(9Z)/28:1(9Z)); Coenzyme A; Cytidine monophosphate; Cytidine triphosphate; Glycerol 3-phosphate; Glycerone phosphate; Hydrogen Ion; NADP; NADPH; PA(14:1(11Z)/15:1(11Z)); PG(16:0/16:0); PGP(16:0/16:0); Palmityl-CoA; Phosphate; Pyrophosphate; Water

## Summary
The biosynthesis of cardiolipin (CL) begins in the endoplasmic reticulum. Glycerone phosphate interacts with an NADPH resulting in the release of NADP and glycerol 3-phosphate. Glycerol 3-phosphate reacts with glycerol-3-phosphate O-acyltransferase resulting in the release of 1-acyl-sn-glycerol 3-phosphate (lysophosphatidic acid or LysoPA). The resulting compound reacts with an acyl-CoA via lysophosphatidate acyltransferase, resulting in the release of a phosphatidic acid (PA or 1,2-diacyl-sn-glycerol 3-phosphate). Phosphatidic acid is transported to the mitochondrial outer membrane. Once in, it gets transported into the mitochondrial inner membrane. The phosphatidic acid reacts with cytidine triphosphate through a phosphatidate cytidyltransferase resulting in the release of a CDP-diacylglycerol (CDP-DG). The resulting compound reacts with a glycerol 3-phosphate through a CDP-diacylglycerol-glycerol-3-phosphate 3-phosphatidyltransferase resulting in the release of cytidine monophosphate and phosphatidylglycerophosphate (PGP). PGP reacts with phosphatidylglycerophosphatase GEP4 resulting in the release of phosphatidylglycerol (PG). PG reacts with a CDP-DG through a cardiolipin synthase resulting in the release of CL and cytidine monophosphate. Cardiolipin remodelling begins with the removal of an acyl chain to form 1-monolysocardiolipin (1-MLCL) via the lipase Cld1p. This is followed by the enzyme Taz1p transferring an acyl chain from a phospholipid (e.g. phosphatidylcholine) to reform cardiolipin.

## References
PMID 8196651, PMID 7961476, PMID 15210723, PMID 7476212, PMID 8789261, PMID 9169874, PMID 11544256, PMID 8196765, PMID 24374639, PMID 7608137, PMID 1332308, PMID 8972579, PMID 8203164

Pathway: Cardiolipin Biosynthesis CL(14:1(11Z)/15:1(11Z)/15:1(9Z)/28:1(9Z)) (SMP0008976, PW009834)